One subsystem of Lactobacillus iners LactinV 03V1-b (Tjmoutinho/Lactobacillus), a genome-scale metabolic model of Lactobacillus iners: 35 reactions and 34 genes.
The model file names no subsystems; reactions are grouped by the subsystem or pathway that their identifiers have in BiGG, VMH, KEGG or MetaCyc, so a group may be only a fragment of its pathway.

1. ATP:CMP phosphotransferase, EC 2.7.4.14, 2.7.4.25
   ATP + CMP + H+ <=> ADP + CDP  (cytosol)
   Genes: 879298_._3_._peg_._1210

2. 2'-Deoxycytidine diphosphate:oxidized-thioredoxin 2'-oxidoreductase, EC 1.17.4.1
   CDP + trdrd => H2O + dCDP + trdox  (cytosol)
   Genes: (879298_._3_._peg_._107 or 879298_._3_._peg_._108) and 879298_._3_._peg_._105 and 879298_._3_._peg_._106

3. ATP:dCMP phosphotransferase, EC 2.7.4.14, 2.7.4.25
   ATP + H+ + dCMP <=> ADP + dCDP  (cytosol)
   Genes: 879298_._3_._peg_._1210

4. NADPH:oxidized-thioredoxin oxidoreductase, EC 1.6.4.5, 1.8.1.9
   NADPH + H+ + trdox <=> NADP + trdrd  (cytosol)
   Genes: 879298_._3_._peg_._1389 or 879298_._3_._peg_._203

5. 2'-Deoxyuridine 5'-triphosphate:oxydized-thioredoxin 2'-oxidoreductase, EC 1.17.4.2
   CTP + trdrd => H2O + dCTP + trdox  (cytosol)
   Genes: 879298_._3_._peg_._131

6. 2'-Deoxyuridine 5'-triphosphate:oxydized-thioredoxin 2'-oxidoreductase, EC 1.17.4.2
   UTP + trdrd => H2O + dUTP + trdox  (cytosol)
   Genes: 879298_._3_._peg_._131

7. dUTP nucleotidohydrolase, EC 3.6.1.19, 3.6.1.23
   H2O + dUTP => PPi + 2 H+ + dUMP  (cytosol)
   Genes: 879298_._3_._peg_._674 or 879298_._3_._peg_._1110

8. ATP:deoxyuridine 5'-phosphotransferase, EC 2.7.1.21
   ATP + Deoxyuridine <=> ADP + H+ + dUMP  (cytosol)
   Genes: 879298_._3_._peg_._520

9. ATP:dUMP phosphotransferase, EC 2.7.4.4, 2.7.4.9
   ATP + H+ + dUMP <=> ADP + dUDP  (cytosol)
   Genes: 879298_._3_._peg_._450

10. 5,10-Methylenetetrahydrofolate:dUMP C-methyltransferase, EC 2.1.1.45
   5-10-Methylenetetrahydrofolate + dUMP => dTMP + Dihydrofolate  (cytosol)
   Genes: 879298_._3_._peg_._1362

11. ATP:thymidine 5'-phosphotransferase, EC 2.7.1.21
   ATP + Thymidine <=> ADP + H+ + dTMP  (cytosol)
   Genes: 879298_._3_._peg_._520

12. ATP:dTMP phosphotransferase, EC 2.7.4.12, 2.7.4.13, 2.7.4.9
   ATP + H+ + dTMP <=> ADP + dTDP  (cytosol)
   Genes: 879298_._3_._peg_._788

13. 2'-Deoxyuridine 5'-diphosphate:oxidized-thioredoxin 2'-oxidoreductase, EC 1.17.4.1
   UDP + trdrd => H2O + dUDP + trdox  (cytosol)
   Genes: (879298_._3_._peg_._107 or 879298_._3_._peg_._108) and 879298_._3_._peg_._105 and 879298_._3_._peg_._106

14. Cytosine aminohydrolase, EC 3.5.4.1
   H2O + H+ + Cytosine => NH3 + Uracil  (cytosol)
   Genes: 879298_._3_._peg_._358

15. uracil hydro-lyase (adding D-ribose 5-phosphate;pseudouridine-5'-phosphate-forming), EC 3.2.-.-, 4.2.1.70
   Uracil + ribose-5-phosphate => H2O + Pseudouridine 5'-phosphate  (cytosol)
   Genes: 879298_._3_._peg_._1215 and 879298_._3_._peg_._1413

16. UMP:diphosphate phospho-alpha-D-ribosyltransferase, EC 2.4.2.9
   Uracil + PRPP => PPi + H+ + UMP  (cytosol)
   Genes: 879298_._3_._peg_._155 and 879298_._3_._peg_._516

17. GTP:uridine 5'-phosphotransferase, EC 2.7.1.48
   GTP + Uridine <=> GDP + H+ + UMP  (cytosol)
   Genes: 879298_._3_._peg_._435

18. ATP:UMP phosphotransferase, EC 2.7.4.14, 2.7.4.22, 2.7.4.4
   ATP + H+ + UMP <=> ADP + UDP  (cytosol)
   Genes: 879298_._3_._peg_._858 or 879298_._3_._peg_._450

19. ATP:uridine 5'-phosphotransferase, EC 2.7.1.48
   ATP + Uridine <=> ADP + H+ + UMP  (cytosol)
   Genes: 879298_._3_._peg_._435

20. ITP:uridine 5'-phosphotransferase, EC 2.7.1.48
   ITP + Uridine <=> H+ + IDP + UMP  (cytosol)
   Genes: 879298_._3_._peg_._435

21. ITP:cytidine 5'-phosphotransferase, EC 2.7.1.48
   ITP + Cytidine <=> CMP + H+ + IDP  (cytosol)
   Genes: 879298_._3_._peg_._1210

22. dCMP aminohydrolase, EC 3.5.4.12
   H2O + H+ + dCMP => NH3 + dUMP  (cytosol)
   Genes: 879298_._3_._peg_._146

23. Orotidine-5'-phosphate:diphosphate phospho-alpha-D-ribosyl-transferase, EC 2.4.2.10
   PRPP + Orotate => PPi + H+ + Orotidylic acid  (cytosol)
   Genes: 879298_._3_._peg_._151

24. orotidine-5'-phosphate carboxy-lyase (UMP-forming), EC 4.1.1.23
   H+ + Orotidylic acid => CO2 + UMP  (cytosol)
   Genes: 879298_._3_._peg_._152

25. (S)-Dihydroorotate amidohydrolase, EC 3.5.2.3
   H2O + S-Dihydroorotate <=> H+ + N-Carbamoyl-L-aspartate  (cytosol)
   Genes: 879298_._3_._peg_._157

26. GTP:cytidine 5'-phosphotransferase, EC 2.7.1.-, 2.7.1.48
   GTP + Cytidine <=> GDP + CMP + H+  (cytosol)
   Genes: 879298_._3_._peg_._435

27. UTP:L-glutamine amido-ligase (ADP-forming), EC 6.3.4.2
   H2O + ATP + L-Glutamine + UTP => ADP + Phosphate + L-Glutamate + CTP + 2 H+  (cytosol)
   Genes: 879298_._3_._peg_._1458

28. UTP:ammonia ligase(ADP-forming), EC 6.3.4.2
   ATP + NH3 + UTP <=> ADP + Phosphate + CTP + 2 H+  (cytosol)
   Genes: 879298_._3_._peg_._1458

29. 5-Methylcytosine aminohydrolase, EC 3.5.4.1
   H2O + H+ + 5-Methylcytosine => NH3 + Thymine  (cytosol)
   Genes: 879298_._3_._peg_._358

30. hydrogen-carbonate:L-glutamine amido-ligase (ADP-forming, carbamate-phosphorylating), EC 6.3.5.5
   H2O + 2 ATP + L-Glutamine + H2CO3 => 2 ADP + Phosphate + L-Glutamate + 2 H+ + Carbamoylphosphate  (cytosol)
   Genes: (879298_._3_._peg_._117 or 879298_._3_._peg_._118 or 879298_._3_._peg_._159 or 879298_._3_._peg_._273) and (879298_._3_._peg_._119 or 879298_._3_._peg_._158)

31. Carbamoyl-phosphate:L-aspartate carbamoyltransferase, EC 2.1.3.2
   L-Aspartate + Carbamoylphosphate => Phosphate + H+ + N-Carbamoyl-L-aspartate  (cytosol)
   Genes: 879298_._3_._peg_._156

32. ATP:cytidine 5'-phosphotransferase, EC 2.7.1.-, 2.7.1.213, 2.7.1.48
   ATP + Cytidine <=> ADP + CMP + H+  (cytosol)
   Genes: 879298_._3_._peg_._435

33. UTP:cytidine 5'-phosphotransferase, EC 2.7.1.48
   UTP + Cytidine <=> UDP + CMP + H+  (cytosol)
   Genes: 879298_._3_._peg_._435

34. Deoxycytidine aminohydrolase, EC 3.5.4.14, 3.5.4.5
   H2O + H+ + Deoxycytidine => NH3 + Deoxyuridine  (cytosol)
   Genes: 879298_._3_._peg_._570

35. Cytidine aminohydrolase, EC 3.5.4.5
   H2O + H+ + Cytidine => NH3 + Uridine  (cytosol)
   Genes: 879298_._3_._peg_._570

Subsystem: Pyrimidine metabolism